Organism: Bacteroides intestinalis
Category: Metabolite Pathway / Metabolic
Propagated by homology from SMP0002072

## Description
Thiosulfate sulfurtransferase (also known as rhodanese) can facilitate the transfer of a sulfur atom from sulfur donors to nucleophilic sulfur acceptors, and it has been found in many major phyla (prokaryotic and eukaryotic). The role of thiosulfate sulfurtransferase might be the detoxification of cyanide in both bacteria and mammals, or it might also involve in formation of prosthetic groups in iron-sulfur proteins. In this pathway, thiosulfate and hydrogen cyanide have been catalyzed by thiosulfate sulfurtransferase to form thiocyanate and sulfite. Sulfite is used in later sulfur metabolism.

Pathway: Thiosulfate Disproportionation III (SMP0499845)